One subsystem of bin60.mdl (vicru93/Community-scale-metabolic-modelling-in-AD), a genome-scale metabolic model of an organism or community that the file does not name: 15 reactions and 31 genes.
The model file names no subsystems; reactions are grouped by the subsystem or pathway that their identifiers have in BiGG, VMH, KEGG or MetaCyc, so a group may be only a fragment of its pathway.

reaction | equation | compartment | EC | gene rule | PMID
ATP:oxaloacetate carboxy-lyase (transphosphorylating;phosphoenolpyruvate-forming) | ATP + Oxaloacetate => ADP + CO2 + Phosphoenolpyruvate | cytosol | 4.1.1.49 | bin60.fa_assembly.RAST.CDS.350_mRNA and bin60.fa_assembly.RAST.CDS.350 and bin60.fa_assembly.RAST.CDS.3100_mRNA and bin60.fa_assembly.RAST.CDS.3100 | -
ATP:pyruvate 2-O-phosphotransferase | ADP + Phosphoenolpyruvate + H+ => ATP + Pyruvate | cytosol | 2.7.1.40 | bin60.fa_assembly.RAST.CDS.1980_mRNA and bin60.fa_assembly.RAST.CDS.471 and bin60.fa_assembly.RAST.CDS.471_mRNA and bin60.fa_assembly.RAST.CDS.1980 | -
pyruvate:ferredoxin 2-oxidoreductase (CoA-acetylating) | CoA + Pyruvate + 2 Oxidizedferredoxin => CO2 + Acetyl-CoA + H+ + 2 Reducedferredoxin | cytosol | 1.2.7.1, 1.2.7.- | bin60.fa_assembly.RAST.CDS.3053 or bin60.fa_assembly.RAST.CDS.3052 or bin60.fa_assembly.RAST.CDS.3051 | -
pyruvate:thiamin diphosphate acetaldehydetransferase (decarboxylating) | Pyruvate + TPP + H+ => 2-Hydroxyethyl-ThPP + CO2 | cytosol | 1.2.4.1, 4.1.1.1, 2.2.1.6 | - | -
2-phospho-D-glycerate hydro-lyase (phosphoenolpyruvate-forming) | 2-Phospho-D-glycerate <=> H2O + Phosphoenolpyruvate | cytosol | 4.2.1.11 | bin60.fa_assembly.RAST.CDS.1004 and bin60.fa_assembly.RAST.CDS.1004_mRNA | -
D-Glyceraldehyde-3-phosphate:NAD+ oxidoreductase(phosphorylating) | NAD + Phosphate + Glyceraldehyde3-phosphate <=> NADH + H+ + 1,3-Bisphospho-D-glycerate | cytosol | 1.2.1.59, 1.2.1.12 | bin60.fa_assembly.RAST.CDS.1144 and bin60.fa_assembly.RAST.CDS.1144_mRNA | -
ATP:3-phospho-D-glycerate 1-phosphotransferase | ATP + 3-Phosphoglycerate <=> ADP + 1,3-Bisphospho-D-glycerate | cytosol | 2.7.2.3 | bin60.fa_assembly.RAST.CDS.3097_mRNA and bin60.fa_assembly.RAST.CDS.1145 and bin60.fa_assembly.RAST.CDS.3097 and bin60.fa_assembly.RAST.CDS.1145_mRNA | -
3-Phospho-D-glyceroyl phosphate phosphohydrolase | H2O + 1,3-Bisphospho-D-glycerate => Phosphate + H+ + 3-Phosphoglycerate | cytosol | 3.6.1.7 | bin60.fa_assembly.RAST.CDS.143_mRNA and bin60.fa_assembly.RAST.CDS.143 | -
2-Phospho-D-glycerate 2,3-phosphomutase | 2-Phospho-D-glycerate <=> 3-Phosphoglycerate | cytosol | 5.4.2.1, 5.4.2.12, 5.4.2.11 | bin60.fa_assembly.RAST.CDS.1226_mRNA and bin60.fa_assembly.RAST.CDS.1226 | -
D-glyceraldehyde-3-phosphate aldose-ketose-isomerase | Glyceraldehyde3-phosphate <=> Glycerone-phosphate | cytosol | 5.3.1.1 | bin60.fa_assembly.RAST.CDS.1146 and bin60.fa_assembly.RAST.CDS.1146_mRNA | -
Ethanol:NAD+ oxidoreductase | NAD + Ethanol <=> NADH + H+ + Acetaldehyde | cytosol | 1.1.1.1, 1.1.1.71 | bin60.fa_assembly.RAST.CDS.2680 | -
Acetaldehyde:NADP+ oxidoreductase | H2O + NADP + Acetaldehyde => NADPH + Acetate + 2 H+ | cytosol | 1.2.1.3, 1.2.1.4, 1.2.1.5 | bin60.fa_assembly.RAST.CDS.497_mRNA and bin60.fa_assembly.RAST.CDS.497 | -
alpha-D-Glucose 1-phosphate 1,6-phosphomutase | Glucose-1-phosphate <=> D-glucose-6-phosphate | cytosol | 5.4.2.2, 5.4.2.5 | bin60.fa_assembly.RAST.CDS.590 | -
D-glucose-6-phosphate aldose-ketose-isomerase | D-glucose-6-phosphate <=> D-fructose-6-phosphate | cytosol | 5.3.1.9 | bin60.fa_assembly.RAST.CDS.3464 and bin60.fa_assembly.RAST.CDS.3464_mRNA | -
phosphoglucose mutase | Glucose-1-phosphate <=> 6-O-phosphonato-alpha-D-glucopyranose | cytosol | 5.4.2.2 | bin60.fa_assembly.RAST.CDS.590 | -

Genes: bin60.fa_assembly.RAST.CDS.350_mRNA, bin60.fa_assembly.RAST.CDS.350, bin60.fa_assembly.RAST.CDS.3100_mRNA, bin60.fa_assembly.RAST.CDS.3100, bin60.fa_assembly.RAST.CDS.1980_mRNA, bin60.fa_assembly.RAST.CDS.471, bin60.fa_assembly.RAST.CDS.471_mRNA, bin60.fa_assembly.RAST.CDS.1980, bin60.fa_assembly.RAST.CDS.1144, bin60.fa_assembly.RAST.CDS.1144_mRNA, bin60.fa_assembly.RAST.CDS.1146, bin60.fa_assembly.RAST.CDS.1146_mRNA, bin60.fa_assembly.RAST.CDS.3097_mRNA, bin60.fa_assembly.RAST.CDS.1145, bin60.fa_assembly.RAST.CDS.3097, bin60.fa_assembly.RAST.CDS.1145_mRNA, bin60.fa_assembly.RAST.CDS.1226_mRNA, bin60.fa_assembly.RAST.CDS.1226, bin60.fa_assembly.RAST.CDS.143_mRNA, bin60.fa_assembly.RAST.CDS.143, bin60.fa_assembly.RAST.CDS.2680, bin60.fa_assembly.RAST.CDS.1004, bin60.fa_assembly.RAST.CDS.1004_mRNA, bin60.fa_assembly.RAST.CDS.590, bin60.fa_assembly.RAST.CDS.3464, bin60.fa_assembly.RAST.CDS.3464_mRNA, bin60.fa_assembly.RAST.CDS.497_mRNA, bin60.fa_assembly.RAST.CDS.497, bin60.fa_assembly.RAST.CDS.3053, bin60.fa_assembly.RAST.CDS.3052, bin60.fa_assembly.RAST.CDS.3051

Subsystem: Glycolysis / Gluconeogenesis